Porphyrin and chlorophyll metabolism in an organism or community that the file does not name
Subsystem of allOutput (diCenzo-GC/Rhizobium_review_article), a genome-scale metabolic model of an organism or community that the file does not name. It holds 27 reactions and 30 genes.
The model file names no subsystems; reactions are grouped by the subsystem or pathway that their identifiers have in BiGG, VMH, KEGG or MetaCyc, so a group may be only a fragment of its pathway.

1. L-Glutamyl-tRNA(Glu) synthetase, EC 6.1.1.17, 6.1.1.24
   ATP + L-Glutamine + H+ + tRNA-Glu → PPi + AMP + L-Glutamyl-tRNA-Glu  (cytosol)
   Genes: smc03172
   Note: PROTEIN_ASSOCIATION:GltX;KEGG_RID:R05578;PROTEIN_CLASS:6.1.1.17;SUPPORT_LEVEL:Experimental;REFERENCES:Gagnon et al 1996; This study

2. Delta-aminolevulinic acid dehydratase, EC 4.2.1.24
   2 5-Aminolevulinate → 2 H2O + H+ + Porphobilinogen  (cytosol)
   Genes: smc01766 or UnknownC
   Note: PROTEIN_ASSOCIATION:(HemB or UnknownC);KEGG_RID:R00036;PROTEIN_CLASS:4.2.1.24;SUPPORT_LEVEL:Experimental but incomplete;REFERENCES:This study;Based on this TnSeq data, hemB mutations had a growth defect, consistent with its annotated function, but hemB appeared non-essential suggesting a slow rate of bypass by another enzyme

3. Porphobilinogen deaminase, EC 2.5.1.61, 4.3.1.8
   H2O + 4 Porphobilinogen → 4 NH3 + Hydroxymethylbilane  (cytosol)
   Genes: smc03231
   Note: PROTEIN_ASSOCIATION:HemC;KEGG_RID:R00084;PROTEIN_CLASS:4.3.1.8;SUPPORT_LEVEL:Experimental;REFERENCES:This study

4. Uroporphyrinogen-III synthase, EC 4.2.1.75
   Hydroxymethylbilane ⇌ H2O + UroporphyrinogenIII  (cytosol)
   Genes: smc03232
   Note: PROTEIN_ASSOCIATION:HemD;KEGG_RID:R03165;PROTEIN_CLASS:4.2.1.75;SUPPORT_LEVEL:Experimental;REFERENCES:This study

5. Uroporphyrinogen III decarboxylase, EC 4.1.1.37
   4 H+ + UroporphyrinogenIII ⇌ 4 CO2 + CoproporphyrinogenIII  (cytosol)
   Genes: smc02794
   Note: PROTEIN_ASSOCIATION:HemE;KEGG_RID:R03197;PROTEIN_CLASS:4.1.1.37;SUPPORT_LEVEL:Experimental;REFERENCES:This study

6. Coproporphyrinogen III oxidase, EC 1.3.3.3
   O2 + 2 H+ + CoproporphyrinogenIII ⇌ 2 H2O + 2 CO2 + ProtoporphyrinogenIX  (cytosol)
   Genes: smc00180
   Note: PROTEIN_ASSOCIATION:HemF;KEGG_RID:R03220;PROTEIN_CLASS:1.3.3.3;SUPPORT_LEVEL:Experimental;REFERENCES:This study

7. Protoporphyrinogen-IX:oxygen oxidoreductase, EC 1.3.3.4
   3 O2 + 2 ProtoporphyrinogenIX → 6 H2O + 2 Protoporphyrin  (cytosol)
   Genes: UnknownC
   Note: PROTEIN_ASSOCIATION:UnknownC;KEGG_RID:R03222;PROTEIN_CLASS:1.3.3.4;SUPPORT_LEVEL:;REFERENCES:;This enzyme has not been identified in S. meliloti to the best of our knowledge

8. Protoporphyrin ferrochelatase, EC 4.99.1.1
   Protoporphyrin + Fe2+ ⇌ Heme + 2 H+  (cytosol)
   Genes: smc04019
   Note: PROTEIN_ASSOCIATION:HemH;KEGG_RID:R00310;PROTEIN_CLASS:4.99.1.1;SUPPORT_LEVEL:Experimental;REFERENCES:This study

9. Protoheme IX farnesyltransferase, EC 2.5.1.-
   H2O + Heme + Farnesyldiphosphate ⇌ PPi + hemeO  (cytosol)
   Genes: smc00450
   Note: PROTEIN_ASSOCIATION:CtaB;KEGG_RID:R07411;PROTEIN_CLASS:2.5.1.-;SUPPORT_LEVEL:Experimental;REFERENCES:This study;In this TnSeq data, mutation of ctaA appeared to result in very slow growth but appeared non essential, possibly suggesting Heme O is not absolutely essential for growth.

10. Uroporphyrin-III C-methyltransferase, EC 2.1.1.107
   2 S-Adenosyl-L-methionine + UroporphyrinogenIII ⇌ 2 S-Adenosyl-homocysteine + 2 H+ + Precorrin 2  (cytosol)
   Genes: smc04284 or smc01053 or smb20987
   Note: PROTEIN_ASSOCIATION:(CobA or CysG or Smb20987);KEGG_RID:R03194;PROTEIN_CLASS:2.1.1.107;SUPPORT_LEVEL:Experimental but incomplete;REFERENCES:This study;All three of the indicated proteins could potentially have this function.  Based on this TnSeq data, mutations of cobA have the greatest effect on growth, suggesting that CobA is the primary enzyme responsible for this reaction.

11. Precorrin-2 C(20)-methyltransferase, EC 2.1.1.130
   S-Adenosyl-L-methionine + H+ + Precorrin 2 ⇌ S-Adenosyl-homocysteine + Precorrin 3A  (cytosol)
   Genes: smc03191
   Note: PROTEIN_ASSOCIATION:CobI;KEGG_RID:R03948;PROTEIN_CLASS:2.1.1.130;SUPPORT_LEVEL:Experimental;REFERENCES:This study

12. Precorrin-3B C(17)-methyltransferase, EC 2.1.1.131
   S-Adenosyl-L-methionine + Precorrin 3B ⇌ S-Adenosyl-homocysteine + 2 H+ + Precorrin 4  (cytosol)
   Genes: smc03190
   Note: PROTEIN_ASSOCIATION:CobJ;KEGG_RID:R05180;PROTEIN_CLASS:2.1.1.131;SUPPORT_LEVEL:Experimental;REFERENCES:This study

13. Precorrin-4 C(11)-methyltransferase, EC 2.1.1.133
   S-Adenosyl-L-methionine + Precorrin 4 ⇌ S-Adenosyl-homocysteine + H+ + Precorrin 5  (cytosol)
   Genes: smc03187
   Note: PROTEIN_ASSOCIATION:CobM;KEGG_RID:R05181;PROTEIN_CLASS:2.1.1.133;SUPPORT_LEVEL:Experimental;REFERENCES:This study

14. Precorrin 6A synthase, EC 2.1.1.152
   H2O + S-Adenosyl-L-methionine + Precorrin 5 ⇌ S-Adenosyl-homocysteine + Acetate + 2 H+ + Precorrin 6A  (cytosol)
   Genes: smc03194
   Note: PROTEIN_ASSOCIATION:CobF;KEGG_RID:R05219;PROTEIN_CLASS:2.1.1.152;SUPPORT_LEVEL:Experimental;REFERENCES:This study

15. Precorrin-6Y C5,15-methyltransferase, EC 2.1.1.132
   2 S-Adenosyl-L-methionine + Precorrin 6B ⇌ CO2 + 2 S-Adenosyl-homocysteine + 2 H+ + Precorrin 8  (cytosol)
   Genes: smc03188
   Note: PROTEIN_ASSOCIATION:CobL;KEGG_RID:R05149;PROTEIN_CLASS:2.1.1.132;SUPPORT_LEVEL:Experimental;REFERENCES:This study

16. Precorrin-8X methylmutase, EC 5.4.1.2, 5.4.99.61
   H+ + Precorrin 8 ⇌ Hydrogenobyrinate  (cytosol)
   Genes: smc03192
   Note: PROTEIN_ASSOCIATION:CobH;KEGG_RID:R05177;PROTEIN_CLASS:5.4.99.61;SUPPORT_LEVEL:Experimental;REFERENCES:This study

17. Precorrin-6A reductase, EC 1.3.1.54
   NADP + Precorrin 6B ⇌ NADPH + H+ + Precorrin 6A  (cytosol)
   Genes: smc03189
   Note: PROTEIN_ASSOCIATION:CobK;KEGG_RID:R05150;PROTEIN_CLASS:1.3.1.54;SUPPORT_LEVEL:Experimental;REFERENCES:This study

18. Threonine-phosphate decarboxylase, EC 4.1.1.81
   H+ + L-Threonine phosphate → CO2 + (R)-1-Aminopropan-2-yl phosphate  (cytosol)
   Genes: smc04281
   Note: PROTEIN_ASSOCIATION:CobC;KEGG_RID:R06530;PROTEIN_CLASS:4.1.1.81;SUPPORT_LEVEL:Experimental;REFERENCES:This study

19. Adenosylcobinamide-phosphate synthase, EC 6.3.1.10
   ATP + (R)-1-Aminopropan-2-yl phosphate + Adenosylcobyric acid ⇌ ADP + Phosphate + 2 H+ + Adenosyl cobinamide phosphate  (cytosol)
   Genes: smc04279
   Note: PROTEIN_ASSOCIATION:CobD;KEGG_RID:R06529;PROTEIN_CLASS:6.3.1.10;SUPPORT_LEVEL:Experimental;REFERENCES:Campbell et al 2006; This study

20. Adenosylcobinamide-phosphate guanylyltransferase, EC 2.7.7.62
   GTP + H+ + Adenosyl cobinamide phosphate ⇌ PPi + Adenosylcobinamide-GDP  (cytosol)
   Genes: smc04305
   Note: PROTEIN_ASSOCIATION:CobP;KEGG_RID:R05222;PROTEIN_CLASS:2.7.7.62;SUPPORT_LEVEL:Experimental;REFERENCES:This study

21. Cobalamin synthase, EC 2.7.8.26
   alpha-Ribazole + Adenosylcobinamide-GDP ⇌ GMP + Calomide  (cytosol)
   Genes: smc04215
   Note: PROTEIN_ASSOCIATION:CobV;KEGG_RID:R05223;PROTEIN_CLASS:2.7.8.26;SUPPORT_LEVEL:Experimental;REFERENCES:This study

22. Nicotinate-nucleotide---dimethylbenzimidazole phosphoribosyltransferase, EC 2.4.2.21
   Nicotinate ribonucleotide + Dimethylbenzimidazole ⇌ H+ + Niacin + alpha-Ribazole 5'-phosphate  (cytosol)
   Genes: smc04214
   Note: PROTEIN_ASSOCIATION:CobU;KEGG_RID:R04148;PROTEIN_CLASS:2.4.2.21;SUPPORT_LEVEL:Experimental;REFERENCES:Crofts et al 2013; This study

23. Alpha-ribazole phosphatase, EC 3.1.3.73
   H2O + alpha-Ribazole 5'-phosphate → Phosphate + H+ + alpha-Ribazole  (cytosol)
   Genes: UnknownC
   Note: PROTEIN_ASSOCIATION:UnknownC;KEGG_RID:R04594;PROTEIN_CLASS:3.1.3.73;SUPPORT_LEVEL:;REFERENCES:;It is unclear what enzyme performs this reaction in S. meliloti to the best of our knowledge.

24. Hydrogenobyrinic acid a,c-diamide cobaltochelatase, EC 6.6.1.2
   H2O + ATP + Co2+ + Hydrogenobyrinate diamide ⇌ ADP + Phosphate + 2 H+ + Cob(II)yrinate diamide  (cytosol)
   Genes: smc04303 and smc00700 and smc00701 and smc04304
   Note: PROTEIN_ASSOCIATION:(CobN and CobS and CobT and CobW);KEGG_RID:R05227;PROTEIN_CLASS:6.6.1.2;SUPPORT_LEVEL:Experimental but incomplete;REFERENCES:Cowie et al 2006; This study;Each of cobN, cobS, and cobT appeared essential in this TnSeq data, consistent with their function.  Few insertions were found in cobW in wild type, and none were found in the absence of pSymA and pSymB, consistent with an important function of CobW in cobalamin biosynthesis.  However, the role of this protein is not known.  It is often found downstream of CobN and may play a role in loading of the cobalt into the molecule

25. Cob(II)yrinic acid a,c-diamide reductase, EC 1.16.8.1
   FMNH2 + 2 Cob(II)yrinate diamide ⇌ FMN + 2 H+ + 2 Cob(I)yrinate diamide  (cytosol)
   Genes: UnknownC
   Note: PROTEIN_ASSOCIATION:UnknownC;KEGG_RID:R05218;PROTEIN_CLASS:1.16.8.1;SUPPORT_LEVEL:;REFERENCES:;It is unclear what enzyme performs this reaction in S. meliloti.

26. Cob(I)yrinic acid a,c-diamide adenosyltransferase, EC 2.5.1.17
   ATP + Cob(I)yrinate diamide ⇌ Triphosphate + Adenosyl cobyrinate diamide  (cytosol)
   Genes: smc04302
   Note: PROTEIN_ASSOCIATION:CobO;KEGG_RID:R05220;PROTEIN_CLASS:2.5.1.17;SUPPORT_LEVEL:Experimental;REFERENCES:This study;In this TnSeq data, cobO appeared to be essential.  Another putative CobO is encoded by smc00731; however, both genes are also present in S. fredii NGR234, and mutation of just the smc04302 ortholog, but not the smc00731 (the second putative cobO) ortholog, resulted in cobalamin auxotrophy (Medina et al 2009).

27. adenosylcobyric acid synthase (glutamine-hydrolysing), EC 6.3.5.10
   4 H2O + 4 ATP + 4 L-Glutamine + Adenosyl cobyrinate diamide ⇌ 4 ADP + 4 Phosphate + 4 L-Glutamate + 4 H+ + Adenosylcobyric acid  (cytosol)
   Genes: smc04309
   Note: PROTEIN_ASSOCIATION:CobQ;KEGG_RID:R05225;PROTEIN_CLASS:6.3.5.10;SUPPORT_LEVEL:Experimental;REFERENCES:This study

Genes: smc03172, smc01766, UnknownC, smc03231, smc03232, smc02794, smc00180, smc04019, smc00450, smc04281, smc04214, smc04284, smc01053, smb20987, smc03191, smc03190, smc03187, smc03194, smc03189, smc03188, smc03192, smc04303, smc00700, smc00701, smc04304, smc04302, smc04309, smc04279, smc04305, smc04215